One subsystem of AGORA2 Streptococcus pneumoniae GA56113, a genome-scale metabolic model of Streptococcus pneumoniae GA56113, version 2.01: 51 reactions and 20 genes.

- N-Acetyl-beta-D-mannosaminyl-1,4-N-acetyl-D- glucosaminyldiphosphoundecaprenol + 45 CDPglycerol <-> 45 CMP + 45 H+ + Prenol-45n teichoic acid in the cytosol. CDP-glycerol polyglycerophosphate glycerophosphotransferase, no gene assigned.
- 45 D-alanine + 45 ATP + Prenol-45n teichoic acid -> 45 AMP + 45 H2O + 45 Diphosphate + Prenol-45n teichoic acid-alanine substituted in the cytosol. D-alanine-polyphosphoribitol ligase, encoded by CN22_RS13910 and CN22_RS13925 and CN22_RS13915 and CN22_RS13920.
- Peptidoglycan polymer (n-1 subunits) + Prenol-45n teichoic acid-alanine substituted <-> glycerol teichoic acid (n=45), linked, D-ala substituted + Undecaprenyl phosphate in the cytosol. Teichoic acid D-alanine substituted export, no gene assigned.
- UDP-N-acetyl-alpha-D-glucosamine(2-) + Undecaprenyl phosphate -> UMP + Undecaprenyl diphospho N-acetyl-glucosamine in the cytosol. UDP-N-acetylglucosamine:undecaprenylphosphate N-acetylglucosamine -1-phosphate transferase (EC 2.7.8.33), no gene assigned.
- H2O + 30 UDP-N-acetyl-D-galactosamine(2-) + 30 UDPglucose <-> minor teichoic acid (acetylgalactosamine glucose phosphate, n=30) + 30 UDP + 30 UMP in the cytosol. Minor teichoic acid synthesis (n=30), no gene assigned.
- UDP-N-acetylmuramoyl-L-alanyl-gamma-D-glutamyl-L-lysyl-D-alanyl-D-alanine + Undecaprenyl phosphate -> Undecaprenyl-diphospho-N-acetylmuramoyl-L-alanyl-gamma-D-glutamyl-L-lysyl-D-alanyl-D-alanine + UMP in the cytosol. phospho-N-acetylmuramoyl-pentapeptide-transferase (gamma-glutamate) (EC 2.7.8.13), encoded by CN22_RS05160.
- Undecaprenyl-diphospho-N-acetylmuramoyl-L-alanyl-gamma-D-glutamyl-L-lysyl-D-alanyl-D-alanine + UDP-N-acetyl-alpha-D-glucosamine(2-) -> H+ + Undecaprenyl-diphospho-N-acetylmuramoyl-(N-acetylglucosamine)-L-alanyl-gamma-D-glutamyl-L-lysyl-D-alanyl-D-alanine + UDP in the cytosol. UDP-N-acetylglucosamine-N-acetylmuramyl-(pentapeptide)pyrophosphoryl-undecaprenol N-acetylglucosamine transferase (EC 2.4.1.227), encoded by CN22_RS06795.
- ATP + Ammonium + Undecaprenyl-diphospho-N-acetylmuramoyl-(N-acetylglucosamine)-L-alanyl-gamma-D-glutamyl-L-lysyl-D-alanyl-D-alanine -> ADP + H+ + phosphate + Undecaprenyl-diphospho-N-acetylmuramoyl-(N-acetylglucosamine)-L-alanyl-D-isoglutaminyl-L-lysyl-D-alanyl-D-alanine in the cytosol. glutamine synthetase (uaaGgla) (EC 6.3.1.2), encoded by CN22_RS05875.
- Undecaprenyl phosphate + UDP-N-acetylmuramoyl-L-alanyl-D-glutamyl-meso-2,6-diaminopimeloyl-D-alanyl-D-alanine -> Undecaprenyl-diphospho-N-acetylmuramoyl-L-alanyl-D-glutamyl-meso-2,6-diaminopimeloyl-D-alanyl-D-alanine + UMP in the cytosol. phospho-N-acetylmuramoyl-pentapeptide-transferase (meso-2,6-diaminopimelate) (EC 2.7.8.13), encoded by CN22_RS05160.
- UDP-N-acetyl-alpha-D-glucosamine(2-) + Undecaprenyl-diphospho-N-acetylmuramoyl-L-alanyl-D-glutamyl-meso-2,6-diaminopimeloyl-D-alanyl-D-alanine -> H+ + Undecaprenyl-diphospho-N-acetylmuramoyl-(N-acetylglucosamine)-L-ala-D-glu-meso-2,6-diaminopimeloyl-D-ala-D-ala + UDP in the cytosol. UDP-N-acetylglucosamine-N-acetylmuramyl-(pentapeptide)pyrophosphoryl-undecaprenol N-acetylglucosamine transferase (EC 2.4.1.227), encoded by CN22_RS06795.
- ATP + Ammonium + Undecaprenyl-diphospho-N-acetylmuramoyl-(N-acetylglucosamine)-L-ala-D-glu-meso-2,6-diaminopimeloyl-D-ala-D-ala -> ADP + H+ + phosphate + Undecaprenyl-diphospho-N-acetylmuramoyl-(N-acetylglucosamine)-L-alanyl-D-glutaminyl-meso-2,6-diaminopimeloyl-D-alanyl-D-alanine in the cytosol. glutamine synthetase (uaagmda) (EC 6.3.1.2), encoded by CN22_RS05875.
- Peptidoglycan polymer (n-1 subunits) + H+ + Undecaprenyl-diphospho-N-acetylmuramoyl-(N-acetylglucosamine)-L-ala-D-glu-meso-2,6-diaminopimeloyl-D-ala-D-ala -> Peptidoglycan polymer (n subunits) + CO2 + Undecaprenyl diphosphate in the cytosol. Peptidoglycan subunit synthesis, encoded by CN22_RS05305 or CN22_RS13560 or CN22_RS13055.
- H2O + Undecaprenyl diphosphate -> H+ + phosphate + Undecaprenyl phosphate in the cytosol. undecaprenyl-diphosphatase (EC 3.6.1.27), encoded by CN22_RS05670.
- Peptidoglycan polymer (n-1 subunits) + Prenol-45n teichoic acid-glucose substituted <-> glycerol teichoic acid (n=45), linked, glucose substituted + Undecaprenyl phosphate in the cytosol. Teichoic acid glucose substituted export, no gene assigned.
- Peptidoglycan polymer (n-1 subunits) + Prenol-45n teichoic acid <-> glycerol teichoic acid (n=45), linked, unsubstituted + Undecaprenyl phosphate in the cytosol. Teichoic acid unsubstituted export, no gene assigned.
- Prenol-45n teichoic acid + 45 UDPglucose <-> 45 H+ + Prenol-45n teichoic acid-glucose substituted + 45 UDP in the cytosol. Polyglycerol-phosphate alpha-glucosyltransferase, no gene assigned.
- Acetyl-CoA + D-Glucosamine 1-phosphate -> N-Acetyl-D-glucosamine 1-phosphate + CoA + H+ in the cytosol. glucosamine-1-phosphate N-acetyltransferase (EC 2.3.1.157), encoded by 1105116.3.995_5_4.peg.
- ATP + Ammonium + Undecaprenyl-diphospho-N-acetylmuramoyl-(N-acetylglucosamine)-L-alanyl-D-glutamyl-L-lysyl-D-alanyl-D-alanine -> ADP + H+ + phosphate + Undecaprenyl-diphospho-N-acetylmuramoyl-(N-acetylglucosamine)-L-alanyl-D-glutaminyl-L-lysyl-D-alanyl-D-alanine in the cytosol. glutamine synthetase (uaaAgld) (EC 6.3.1.2), encoded by CN22_RS05875.
- Glycerol 3-phosphate + fa6coa,Iso-C16:0 CoA Isohexadecanoyl-CoA <-> 1-hexadecanoyl-sn-glycerol 3-phosphate + CoA in the cytosol. Hexadecanoyl(palmitoyl)-glycerol-3-phosphate O-acyltransferase, encoded by CN22_RS03770 and CN22_RS07520.
- 1,2-Diisoheptadecanoyl-sn-glycerol + UDPglucose <-> H+ + Monoglucosyl-1,2 diisoheptadecanoylglycerol + UDP in the cytosol. isoheptadecanoyl-UDP-glucosyltransferase (monoglucosyl), no gene assigned.
- Monoglucosyl-1,2 diisoheptadecanoylglycerol + UDPglucose <-> Diglucosyl-1,2 diisoheptadecanoylglycerol + H+ + UDP in the cytosol. isoheptadecanoyl-UDP-glucosyltransferase (diglucosyl), no gene assigned.
- 24 CDPglycerol + Diglucosyl-1,2 diisoheptadecanoylglycerol <-> 24 CMP + 24 H+ + Isoheptadecanoyllipoteichoic acid (n=24), linked, unsubstituted in the cytosol. isoheptadecanoyl-lipoteichoic acid synthesis (n=24), linked, unsubstituted (EC 2.7.8.12), no gene assigned.
- Isoheptadecanoyllipoteichoic acid (n=24), linked, unsubstituted + 24 UDPglucose <-> 24 H+ + Isoheptadecanoyllipoteichoic acid (n=24), linked, glucose substituted + 24 UDP in the cytosol. Isoheptadecanoyl-lipoteichoic acid synthesis n=24 linked glucose substituted, no gene assigned.
- 24 D-alanine + 24 ATP + Isoheptadecanoyllipoteichoic acid (n=24), linked, unsubstituted -> 24 AMP + 24 H2O + Isoheptadecanoyllipoteichoic acid (n=24), linked, D-alanine substituted + 24 Diphosphate in the cytosol. Isoheptadecanoyl-lipoteichoic acid synthesis n=24 unlinked D-alanine substituted, encoded by CN22_RS13910.
- Isoheptadecanoyllipoteichoic acid (n=24), linked, unsubstituted + 24 UDP-N-acetyl-alpha-D-glucosamine(2-) <-> 24 H+ + Isoheptadecanoyllipoteichoic acid (n=24), linked, N-acetyl-D-glucosamine + 24 UDP in the cytosol. isoheptadecanoyl-lipoteichoic acid synthesis (n=24), linked, N-acetylglucosamine substituted (EC 2.7.8.-), no gene assigned.
- D-Glucosamine 1-phosphate <-> D-Glucosamine 6-phosphate in the cytosol. phosphoglucosamine mutase (EC 5.4.2.10), encoded by 1105116.3.1538_3.peg.
- Glycerol 3-phosphate + Stearoyl-CoA (n-C18:0CoA) -> 1-octadecanoyl-sn-glycerol 3-phosphate + CoA in the cytosol. Stearoyl-glycerol-3-phosphate O-acyltransferase, encoded by CN22_RS03770 and CN22_RS07520.
- 1,2-Diacyl-sn-glycerol (dioctadecanoyl, n-C18:0) + UDPglucose -> H+ + Monoglucosyl-1,2 distearoylglycerol + UDP in the cytosol. Stearoyl-UDP-glucosyltransferase monoglucosyl, no gene assigned.
- Monoglucosyl-1,2 distearoylglycerol + UDPglucose -> Diglucosyl-1,2 distearoylglycerol + H+ + UDP in the cytosol. Stearoyl-UDP-glucosyltransferase diglucosyl, no gene assigned.
- 24 CDPglycerol + Diglucosyl-1,2 distearoylglycerol <-> 24 CMP + 24 H+ + Stearoyllipoteichoic acid (n=24), linked, unsubstituted in the cytosol. stearoyl-lipoteichoic acid synthesis (n=24), linked, unsubstituted (EC 2.7.8.12), no gene assigned.
- Stearoyllipoteichoic acid (n=24), linked, unsubstituted + 24 UDPglucose <-> 24 H+ + Stearoyllipoteichoic acid (n=24), linked, glucose substituted + 24 UDP in the cytosol. Stearoyl-lipoteichoic acsd synthesis n=24 linked glucose substituted, no gene assigned.
- 24 D-alanine + 24 ATP + Stearoyllipoteichoic acid (n=24), linked, unsubstituted -> 24 AMP + 24 H2O + 24 Diphosphate + Stearoyllipoteichoic acid (n=24), linked, D-alanine substituted in the cytosol. Stearoyl-lipoteichoic acid synthesis n=24 unlinked D-alanine substituted, encoded by CN22_RS13910.
- Stearoyllipoteichoic acid (n=24), linked, unsubstituted + 24 UDP-N-acetyl-alpha-D-glucosamine(2-) <-> 24 H+ + Stearoyllipoteichoic acid (n=24), linked, N-acetyl-D-glucosamine + 24 UDP in the cytosol. stearoyl-lipoteichoic acid synthesis (n=24), linked, N-acetylglucosamine substituted (EC 2.7.8.-), no gene assigned.
- Glycerol 3-phosphate + Tetradecanoyl-CoA (n-C14:0CoA) <-> 1-tetradecanoyl-sn-glycerol 3-phosphate + CoA in the cytosol. Tetradecanoyl-CoA(myristoyl)-glycerol-3-phosphate O-acyltransferase, encoded by CN22_RS03770 and CN22_RS07520.
- 24 CDPglycerol + Diglucosyl-1,2 dianteisoheptadecanoylglycerol <-> Anteisoheptadecanoyllipoteichoic acid (n=24), linked, unsubstituted + 24 CMP + 24 H+ in the cytosol. anteisoheptadecanoyl-lipoteichoic acid synthesis (n=24), linked, unsubstituted (EC 2.7.8.12), no gene assigned.
- Anteisoheptadecanoyllipoteichoic acid (n=24), linked, unsubstituted + 24 UDPglucose <-> Anteisoheptadecanoyllipoteichoic acid (n=24), linked, glucose substituted + 24 H+ + 24 UDP in the cytosol. Anteisoheptadecanoyl-lipoteichoic acid synthesis n=24 linked glucose substituted, no gene assigned.
- Anteisoheptadecanoyllipoteichoic acid (n=24), linked, unsubstituted + 24 D-alanine + 24 ATP -> Anteisoheptadecanoyllipoteichoic acid (n=24), linked, D-alanine substituted + 24 AMP + 24 H2O + 24 Diphosphate in the cytosol. Anteisoheptadecanoyl-lipoteichoic acid synthesis n=24 unlinked D-alanine substituted, encoded by CN22_RS13910.
- Anteisoheptadecanoyllipoteichoic acid (n=24), linked, unsubstituted + 24 UDP-N-acetyl-alpha-D-glucosamine(2-) <-> Anteisoheptadecanoyllipoteichoic acid (n=24), linked, N-acetyl-D-glucosamine + 24 H+ + 24 UDP in the cytosol. anteisoheptadecanoyl-lipoteichoic acid synthesis (n=24), linked, N-acetylglucosamine substituted (EC 2.7.8.-), no gene assigned.
- 24 D-alanine + 24 ATP + Myristoyllipoteichoic acid (n=24), linked, unsubstituted -> 24 AMP + 24 H2O + Myristoyllipoteichoic acid (n=24), linked, D-alanine substituted + 24 Diphosphate in the cytosol. Myristoyl-lipoteichoic acid synthesis n=24 unlinked D-alanine substituted, encoded by CN22_RS13910.
- 24 D-alanine + 24 ATP + Palmitoyllipoteichoic acid (n=24), linked, unsubstituted -> 24 AMP + 24 H2O + Palmitoyllipoteichoic acid (n=24), linked, D-alanine substituted + 24 Diphosphate in the cytosol. Palmitoyl-lipoteichoic acid synthesis n=24 unlinked D-alanine substituted, encoded by CN22_RS13910.
- Anteisopentadecanoyllipoteichoic acid (n=24), linked, unsubstituted + 24 D-alanine + 24 ATP -> Anteisopentadecanoyllipoteichoic acid (n=24), linked, D-alanine substituted + 24 AMP + 24 H2O + 24 Diphosphate in the cytosol. Anteisopentadecanoyl-lipoteichoic acid synthesis n=24 unlinked D-alanine substituted, encoded by CN22_RS13910.
- 24 D-alanine + 24 ATP + Isotetradecanoyllipoteichoic acid (n=24), linked, unsubstituted -> 24 AMP + 24 H2O + Isotetradecanoyllipoteichoic acid (n=24), linked, D-alanine substituted + 24 Diphosphate in the cytosol. Isotetradecanoyl-lipoteichoic acid synthesis n=24 unlinked D-alanine substituted, encoded by CN22_RS13910.
- 24 D-alanine + 24 ATP + Isopentadecanoyllipoteichoic acid (n=24), linked, unsubstituted -> 24 AMP + 24 H2O + Isopentadecanoyllipoteichoic acid (n=24), linked, D-alanine substituted + 24 Diphosphate in the cytosol. Isopentadecanoyl-lipoteichoic acid synthesis n=24 unlinked D-alanine substituted, encoded by CN22_RS13910.
- 24 D-alanine + 24 ATP + Isohexadecanoyllipoteichoic acid (n=24), linked, unsubstituted -> 24 AMP + 24 H2O + Isohexadecanoyllipoteichoic acid (n=24), linked, D-alanine substituted + 24 Diphosphate in the cytosol. Isohexadecanoyl-lipoteichoic acid synthesis n=24 unlinked D-alanine substituted, encoded by CN22_RS13910.
- H+ + NADPH + UDP-N-acetyl-3-O-(1-carboxyvinyl)-D-glucosamine -> NADP+ + UDP-N-acetylmuramate in the cytosol. UDP-N-acetylenolpyruvoylglucosamine reductase (EC 1.1.1.158), encoded by CN22_RS09875.
- L-alanine + ATP + UDP-N-acetylmuramate -> ADP + H+ + phosphate + UDP-N-acetylmuramoyl-L-alanine in the cytosol. UDP-N-acetylmuramoyl-L-alanine synthetase (EC 6.3.2.8), encoded by CN22_RS10465.
- ATP + D-Glutamate + UDP-N-acetylmuramoyl-L-alanine -> ADP + H+ + phosphate + UDP-N-acetylmuramoyl-L-alanyl-D-glutamate in the cytosol. UDP-N-acetylmuramoyl-L-alanyl-D-glutamate synthetase (EC 6.3.2.9), encoded by CN22_RS06790.
- meso-2,6-Diaminoheptanedioate + ATP + UDP-N-acetylmuramoyl-L-alanyl-D-glutamate -> ADP + H+ + phosphate + UDP-N-acetylmuramoyl-L-alanyl-D-gamma-glutamyl-meso-2,6-diaminopimelate in the cytosol. UDP-N-acetylmuramoyl-L-alanyl-D-glutamyl-meso-2,6-diaminopimelate synthetase (EC 6.3.2.13), no gene assigned.
- D-Alanyl-D-alanine + ATP + UDP-N-acetylmuramoyl-L-alanyl-D-gamma-glutamyl-meso-2,6-diaminopimelate -> ADP + H+ + phosphate + UDP-N-acetylmuramoyl-L-alanyl-D-glutamyl-meso-2,6-diaminopimeloyl-D-alanyl-D-alanine in the cytosol. UDP-N-acetylmuramoyl-L-alanyl-D-glutamyl-meso-2,6-diaminopimeloyl-D-alanyl-D-alanine synthetase (EC 6.3.2.15), no gene assigned.
- Farnesyl diphosphate + 8 Isopentenyl diphosphate -> 8 Diphosphate + Undecaprenyl diphosphate in the cytosol. Undecaprenyl diphosphate synthase (EC 2.5.1.31), encoded by CN22_RS04850.
- 2-Octaprenyl-6-methoxy-1,4-benzoquinone + S-Adenosyl-L-methionine -> 2-Octaprenyl-3-methyl-6-methoxy-1,4-benzoquinone + S-Adenosyl-L-homocysteine + H+ in the cytosol. URFGTT (EC 2.1.1.-), encoded by 1105116.3.1617_13.peg.

Subsystem: Cell wall biosynthesis